coenzyme A biosynthesis II (eukaryotic) in an organism or community that the file does not name
Subsystem of CFT073 (PaulineGHG/aucomana), a genome-scale metabolic model of an organism or community that the file does not name. It holds 3 reactions and 3 genes.

- H+ + (R)-4'-phosphopantothenoyl-L-cysteine -> 4'-phosphopantetheine + CO2 in the cytosol. N-[(R)-4'-Phosphopantothenoyl]-L-cysteine carboxy-lyase, encoded by c4463.
- H+ + 4'-phosphopantetheine + ATP -> 3'-dephospho-CoA + diphosphate in the cytosol. Phosphopantetheine adenylyltransferase, encoded by c4458.
- ATP + 3'-dephospho-CoA -> H+ + coenzyme A + ADP in the cytosol. Dephospho-CoA kinase, encoded by c0123.